Cardiolipin Biosynthesis CL(18:1(11Z)/22:5(7Z,10Z,13Z,16Z,19Z)/20:4(5Z,8Z,11Z,14Z)/18:1(11Z)) (SMP0094292, PW095313)

Organism: Rattus norvegicus
Category: Metabolite Pathway / Metabolic

Description
Cardiolipin (CL) is an important component of the inner mitochondrial membrane where it constitutes about 20% of the total lipid composition. It is essential for the optimal function of numerous enzymes that are involved in mitochondrial energy metabolism (Wikipedia). Cardiolipin biosynthesis occurs mainly in the mitochondria, but there also exists an alternative synthesis route for CDP-diacylglycerol that takes place in the endoplasmic reticulum. This second route may supplement this pathway. All membrane-localized enzymes are coloured dark green in the image. First, dihydroxyacetone phosphate (or glycerone phosphate) from glycolysis is used by the cytosolic enzyme glycerol-3-phosphate dehydrogenase [NAD(+)] to synthesize sn-glycerol 3-phosphate. Second, the mitochondrial outer membrane enzyme glycerol-3-phosphate acyltransferase esterifies an acyl-group to the sn-1 position of sn-glycerol 3-phosphate to form 1-acyl-sn-glycerol 3-phosphate (lysophosphatidic acid or LPA). Third, the enzyme 1-acyl-sn-glycerol-3-phosphate acyltransferase converts LPA into phosphatidic acid (PA or 1,2-diacyl-sn-glycerol 3-phosphate) by esterifying an acyl-group to the sn-2 position of the glycerol backbone. PA is then transferred to the inner mitochondrial membrane to continue cardiolipin synthesis. Fourth, magnesium-dependent phosphatidate cytidylyltransferase catalyzes the conversion of PA into CDP-diacylglycerol. Fifth, CDP-diacylglycerol--glycerol-3-phosphate 3-phosphatidyltransferase synthesizes phosphatidylglycerophosphate (PGP). Sixth, phosphatidylglycerophosphatase and protein-tyrosine phosphatase dephosphorylates PGP to form phosphatidylglycerol (PG). Last, cardiolipin synthase catalyzes the synthesis of cardiolipin by transferring a phosphatidyl group from a second CDP-diacylglycerol to PG. It requires a divalent metal cation cofactor.

Reactions
1. NADH + Dihydroxyacetone phosphate + Hydrogen Ion => NAD + Glycerol 3-phosphate; catalysed by Glycerol-3-phosphate dehydrogenase [NAD(+)], cytoplasmic (Gpd1l)
2. Glycerol 3-phosphate + cis-Vaccenoyl-CoA => Coenzyme A + LPA(18:1(11Z)/0:0); catalysed by Glycerol-3-phosphate acyltransferase 2, mitochondrial (Gpat2)
3. Clupanodonoyl-CoA + LPA(18:1(11Z)/0:0) => Coenzyme A + PA(18:1(11Z)/22:5(7Z,10Z,13Z,16Z,19Z)); catalysed by 1-acylglycerol-3-phosphate O-acyltransferase 1
4. Transport: PA(18:1(11Z)/22:5(7Z,10Z,13Z,16Z,19Z)) [Mitochondrial Outer Membrane] => PA(18:1(11Z)/22:5(7Z,10Z,13Z,16Z,19Z)) [Mitochondrial Inner Membrane]
5. Cytidine triphosphate + PA(18:1(11Z)/22:5(7Z,10Z,13Z,16Z,19Z)) => CDP-DG(18:1(11Z)/22:5(7Z,10Z,13Z,16Z,19Z)) + Pyrophosphate; catalysed by Phosphatidate cytidylyltransferase (Cds2); EC 2.7.7.41
6. CDP-DG(18:1(11Z)/22:5(7Z,10Z,13Z,16Z,19Z)) + Glycerol 3-phosphate => Cytidine monophosphate + PGP(18:1(11Z)/22:5(7Z,10Z,13Z,16Z,19Z)); catalysed by CDP-diacylglycerol--glycerol-3-phosphate 3-phosphatidyltransferase (Pgs1); EC 2.7.8.5
7. Water + PGP(18:1(11Z)/22:5(7Z,10Z,13Z,16Z,19Z)) => Phosphate + PG(18:1(11Z)/22:5(7Z,10Z,13Z,16Z,19Z)); catalysed by Phosphatidylglycerophosphatase and protein-tyrosine phosphatase 1 (Ptpmt1)
8. CDP-DG(20:4(5Z,8Z,11Z,14Z)/18:1(11Z)) + PG(18:1(11Z)/22:5(7Z,10Z,13Z,16Z,19Z)) => Cytidine monophosphate + CL(18:1(11Z)/22:5(7Z,10Z,13Z,16Z,19Z)/20:4(5Z,8Z,11Z,14Z)/18:1(11Z)); catalysed by Cardiolipin synthase (CMP-forming) (Crls1)

Linked pathways
Glycolysis via Dihydroxyacetone phosphate

Proteins
Phosphatidate cytidylyltransferase (Cds2, G3V8W2); Phosphatidylglycerophosphatase and protein-tyrosine phosphatase 1 (Ptpmt1, G3V7B6); CDP-diacylglycerol--glycerol-3-phosphate 3-phosphatidyltransferase (Pgs1, D4A5W8); Cardiolipin synthase (CMP-forming) (Crls1, Q5U2V5); Glycerol-3-phosphate dehydrogenase [NAD(+)] (Gpd1l, D3ZAP9); Glycerol-3-phosphate acyltransferase 2, mitochondrial (Gpat2, D3ZI76); 1-acylglycerol-3-phosphate O-acyltransferase 1

Metabolites
CDP-DG(18:1(11Z)/22:5(7Z,10Z,13Z,16Z,19Z)); CDP-DG(20:4(5Z,8Z,11Z,14Z)/18:1(11Z)); CL(18:1(11Z)/22:5(7Z,10Z,13Z,16Z,19Z)/20:4(5Z,8Z,11Z,14Z)/18:1(11Z)); Clupanodonoyl-CoA; Coenzyme A; Cytidine monophosphate; Cytidine triphosphate; Dihydroxyacetone phosphate; Glycerol 3-phosphate; Hydrogen Ion; LPA(18:1(11Z)/0:0); NAD; NADH; PA(18:1(11Z)/22:5(7Z,10Z,13Z,16Z,19Z)); PG(18:1(11Z)/22:5(7Z,10Z,13Z,16Z,19Z)); PGP(18:1(11Z)/22:5(7Z,10Z,13Z,16Z,19Z)); Phosphate; Pyrophosphate; Water; cis-Vaccenoyl-CoA

References
PMID 15057822, PMID 22673903, PMID 15489334, PMID 15632090